Lipids in an organism or community that the file does not name
Subsystem of ZS_bin_24_pep (JianfengLiu1/Biohydrogen_GEMs_iMeta), a genome-scale metabolic model of an organism or community that the file does not name. It holds 7 reactions and 5 genes.
The model file names no subsystems; reactions are grouped by the subsystem or pathway that their identifiers have in BiGG, VMH, KEGG or MetaCyc, so a group may be only a fragment of its pathway.

1. Acetyl CoA C acyltransferase  decanoyl CoA, EC 2.3.1.16
   Acetyl-CoA + Decanoyl CoA <=> 3-Oxododecanoyl-CoA + CoA  (cytosol)
   Rhea 31183, 31184; KEGG R04742; MetaNetX MNXR95200

2. Acetyl CoA C acyltransferase  dodecanoyl CoA
   Acetyl-CoA + Dodecanoyl CoA n C120CoA <=> 3-Oxotetradecanoyl-CoA + CoA  (cytosol)
   MetaNetX MNXR95202

3. Acyl CoA dehydrogenase  decanoyl CoA, EC 1.3.99.3
   Decanoyl CoA + NAD+ <=> Trans-Dec-2-enoyl-CoA + H+ + NADH  (cytosol)
   Genes: ZS_bin_24_GM000193
   MetaNetX MNXR95312

4. Acyl CoA dehydrogenase  dodecanoyl CoA
   Dodecanoyl CoA n C120CoA + NAD+ <=> H+ + NADH + Trans Dodec 2 enoyl CoA  (cytosol)
   Genes: ZS_bin_24_GM000193
   MetaNetX MNXR95314

5. 3 hydroxyacyl CoA dehydratase  3 hydroxydodecanoyl CoA, EC 4.2.1.17, 4.2.1.74
   (S)-3-Hydroxydodecanoyl-CoA <=> H2O + Trans Dodec 2 enoyl CoA  (cytosol)
   Rhea 31075, 31076; KEGG R04170; MetaNetX MNXR97890

6. Acyl-CoA dehydrogenase (hexadecanoyl-CoA)
   NAD+ + Palmitoyl-CoA (n-C16:0CoA) <=> H+ + Trans-Hexadec-2-enoyl-CoA + NADH  (cytosol)
   Genes: ZS_bin_24_GM000193
   Rhea 46072, 46073; MetaNetX MNXR95316

7. B-ketoacyl synthetase (n-C14:0), EC 2.3.1.41
   Acetyl-CoA + 17 H+ + 6 Malonyl CoA + 12 NADPH => 6 CO2 + 7 CoA + 5 H2O + 12 NADP+ + Tetradecanoate (n-C14:0)  (cytosol)
   Genes: (ZS_bin_24_GM000253 and ZS_bin_24_GM000254 and ZS_bin_24_GM000255) or (ZS_bin_24_GM000253 and ZS_bin_24_GM000254 and ZS_bin_24_GM000255 and ZS_bin_24_GM000256)
   MetaNetX MNXR100917

Genes: ZS_bin_24_GM000193, ZS_bin_24_GM000253, ZS_bin_24_GM000254, ZS_bin_24_GM000255, ZS_bin_24_GM000256